One subsystem of L_lactis_NZ9000 (DriesClose/Validation-PaRMMoSaHN), a genome-scale metabolic model of an organism or community that the file does not name: 3 reactions and 1 gene.

reaction | equation | compartment | EC | gene rule | PMID
L-Leucine:2-oxoglutarate aminotransferase | 2-Oxoglutarate + L-Leucine <=> L-Glutamate + 4MOP | cytosol | 2.6.1.42 | KDHFCO_06155 | -
L-Valine:2-oxoglutarate aminotransferase | 2-Oxoglutarate + L-Valine <=> L-Glutamate + 3-Methyl-2-oxobutanoate | cytosol | 2.6.1.42 | KDHFCO_06155 | -
L-Isoleucine:2-oxoglutarate aminotransferase | 2-Oxoglutarate + L-Isoleucine <=> L-Glutamate + 3MOP | cytosol | 2.6.1.42 | KDHFCO_06155 | -

Subsystem: L-alanine biosynthesis I